Nitrotoluene degradation in Hyperthermus butylicus (strain DSM 5456 / JCM 9403)
Subsystem of Path2Models BMID000000140823, a genome-scale metabolic model of Hyperthermus butylicus (strain DSM 5456 / JCM 9403). It holds 1 reaction and 9 genes.
The model assigns no subsystems; reactions are grouped by the KEGG pathway of their KEGG reaction, so a group may be only a fragment of its pathway. Arrows are two-way because the pipeline did not curate directions.

reaction | equation | compartment | EC | gene rule | PMID
MNXR17778_i: R08034 | 2,4-Diamino-6-nitrotoluene <-> 2,4-Diamino-6-hydroxylaminotoluene | intracellular | 1.12.7.2, 1.12.99.6, 1.2.7.1, 1.2.7.4, 1.2.99.2, 2.1.1.245 | HBUT_RS03465 [Hbut_0667] or HBUT_RS03470 [Hbut_0668] or HBUT_RS03475 [Hbut_0669] or porB [Hbut_0670] or porB [Hbut_0729] or HBUT_RS03820 [Hbut_0730] or HBUT_RS03825 [Hbut_0731] or HBUT_RS03830 [Hbut_0732] or HBUT_RS07155 [Hbut_1368] or HBUT_RS07170 [Hbut_1371] | -

Genes: HBUT_RS03465, HBUT_RS03470, HBUT_RS03475, porB, HBUT_RS03820, HBUT_RS03825, HBUT_RS03830, HBUT_RS07155, HBUT_RS07170